NCI_H226 (SysBioChalmers/EnzymeConstrained_humanModels): Fatty acid biosynthesis (odd-chain)
Organism: Homo sapiens
29 reactions and 1 gene.

reaction | equation | compartment | EC | gene rule | PMID
HMR_2227 | [ACP] + propanoyl-CoA → CoA + propanoyl-[ACP] | cytosol | 2.3.1.85 | FASN | -
HMR_2228 | H+ + malonyl-[ACP] + propanoyl-[ACP] → [ACP] + 3-oxopentanoyl-[ACP] + CO2 | cytosol | 2.3.1.85 | FASN | -
HMR_2229 | 3-oxopentanoyl-[ACP] + H+ + NADPH → 3-hydroxypentanoyl-[ACP] + NADP+ | cytosol | 2.3.1.85 | FASN | -
HMR_2230 | 3-hydroxypentanoyl-[ACP] → (2E)-pentenoyl-[ACP] + H2O | cytosol | 2.3.1.85 | FASN | -
HMR_2231 | (2E)-pentenoyl-[ACP] + H+ + NADPH → NADP+ + pentanoyl-[ACP] | cytosol | 2.3.1.85 | FASN | -
HMR_2232 | H+ + malonyl-[ACP] + pentanoyl-[ACP] → [ACP] + 3-oxoheptanoyl-[ACP] + CO2 | cytosol | 2.3.1.85 | FASN | -
HMR_2233 | 3-oxoheptanoyl-[ACP] + H+ + NADPH → 3-hydroxyheptanoyl-[ACP] + NADP+ | cytosol | 2.3.1.85 | FASN | -
HMR_2234 | 3-hydroxyheptanoyl-[ACP] → (2E)-heptenoyl-[ACP] + H2O | cytosol | 2.3.1.85 | FASN | -
HMR_2235 | (2E)-heptenoyl-[ACP] + H+ + NADPH → heptanoyl-[ACP] + NADP+ | cytosol | 2.3.1.85 | FASN | -
HMR_2236 | H+ + heptanoyl-[ACP] + malonyl-[ACP] → [ACP] + 3-oxononanoyl-[ACP] + CO2 | cytosol | 2.3.1.85 | FASN | -
HMR_2237 | 3-oxononanoyl-[ACP] + H+ + NADPH → 3-hydroxynonanoyl-[ACP] + NADP+ | cytosol | 2.3.1.85 | FASN | -
HMR_2238 | 3-hydroxynonanoyl-[ACP] → (2E)-nonenoyl-[ACP] + H2O | cytosol | 2.3.1.85 | FASN | -
HMR_2239 | (2E)-nonenoyl-[ACP] + H+ + NADPH → NADP+ + nonanoyl-[ACP] | cytosol | 2.3.1.85 | FASN | -
HMR_2240 | H+ + malonyl-[ACP] + nonanoyl-[ACP] → [ACP] + 3-oxoundecanoyl-[ACP] + CO2 | cytosol | 2.3.1.85 | FASN | -
HMR_2241 | 3-oxoundecanoyl-[ACP] + H+ + NADPH → 3-hydroxyundecanoyl-[ACP] + NADP+ | cytosol | 2.3.1.85 | FASN | -
HMR_2242 | 3-hydroxyundecanoyl-[ACP] → (2E)-undecenoyl-[ACP] + H2O | cytosol | 2.3.1.85 | FASN | -
HMR_2243 | (2E)-undecenoyl-[ACP] + H+ + NADPH → NADP+ + undecanoyl-[ACP] | cytosol | 2.3.1.85 | FASN | -
HMR_2244 | H+ + malonyl-[ACP] + undecanoyl-[ACP] → [ACP] + 3-oxotridecanoyl-[ACP] + CO2 | cytosol | 2.3.1.85 | FASN | -
HMR_2245 | 3-oxotridecanoyl-[ACP] + H+ + NADPH → 3-hydroxytridecanoyl-[ACP] + NADP+ | cytosol | 2.3.1.85 | FASN | -
HMR_2246 | 3-hydroxytridecanoyl-[ACP] → (2E)-tridecenoyl-[ACP] + H2O | cytosol | 2.3.1.85 | FASN | -
HMR_2247 | (2E)-tridecenoyl-[ACP] + H+ + NADPH → NADP+ + tridecanoyl-[ACP] | cytosol | 2.3.1.85 | FASN | -
HMR_2249 | H+ + malonyl-[ACP] + tridecanoyl-[ACP] → [ACP] + 3-oxopentadecanoyl-[ACP] + CO2 | cytosol | 2.3.1.85 | FASN | -
HMR_2250 | 3-oxopentadecanoyl-[ACP] + H+ + NADPH → 3-hydroxypentadecanoyl-[ACP] + NADP+ | cytosol | 2.3.1.85 | FASN | -
HMR_2251 | 3-hydroxypentadecanoyl-[ACP] → (2E)-pentadecenoyl-[ACP] + H2O | cytosol | 2.3.1.85 | FASN | -
HMR_2252 | (2E)-pentadecenoyl-[ACP] + H+ + NADPH → NADP+ + pentadecanoyl-[ACP] | cytosol | 2.3.1.85 | FASN | -
HMR_2254 | H+ + malonyl-[ACP] + pentadecanoyl-[ACP] → [ACP] + 3-oxoheptadecanoyl-[ACP] + CO2 | cytosol | 2.3.1.85 | FASN | -
HMR_2255 | 3-oxoheptadecanoyl-[ACP] + H+ + NADPH → 3-hydroxyheptadecanoyl-[ACP] + NADP+ | cytosol | 2.3.1.85 | FASN | -
HMR_2256 | 3-hydroxyheptadecanoyl-[ACP] → (2E)-heptadecenoyl-[ACP] + H2O | cytosol | 2.3.1.85 | FASN | -
HMR_2257 | (2E)-heptadecenoyl-[ACP] + H+ + NADPH → heptadecanoyl-[ACP] + NADP+ | cytosol | 2.3.1.85 | FASN | -